# Arginine biosynthesis - Leclercia sp. Colony189
KEGG pathway ler00220
Organism: Leclercia sp. Colony189 (Prokaryotes > Bacteria > Enterobacteria > Leclercia)
Derived from the reference map by orthology, which does not show that the pathway is active here.
Class: Metabolism > Amino acid metabolism

Ornithine biosynthesis, glutamate => ornithine (module M00028, complete in this genome)
Step 1: L-Glutamate => N-Acetyl-L-glutamate. Acetyl-CoA + L-Glutamate <=> CoA + N-Acetyl-L-glutamate (R00259, EC 2.3.1.1). Catalysed by amino-acid N-acetyltransferase: GNG29_18480.
Step 2: N-Acetyl-L-glutamate => N-Acetyl-L-glutamate 5-phosphate. ATP + N-Acetyl-L-glutamate <=> ADP + N-Acetyl-L-glutamate 5-phosphate (R02649, EC 2.7.2.8). Catalysed by acetylglutamate kinase: argB (GNG29_22345).
Step 3: N-Acetyl-L-glutamate 5-phosphate => N-Acetyl-L-glutamate 5-semialdehyde. N-Acetyl-L-glutamate 5-semialdehyde + Orthophosphate + NADP+ <=> N-Acetyl-L-glutamate 5-phosphate + NADPH + H+ (R03443, EC 1.2.1.38). Catalysed by N-acetyl-gamma-glutamyl-phosphate reductase: argC (GNG29_22350).
Step 4: N-Acetyl-L-glutamate 5-semialdehyde => N-Acetylornithine. N-Acetylornithine + 2-Oxoglutarate <=> N-Acetyl-L-glutamate 5-semialdehyde + L-Glutamate (R02283, EC 2.6.1.11). Catalysed by acetylornithine/N-succinyldiaminopimelate aminotransferase: astC (GNG29_21095).
Step 5: N-Acetylornithine => L-Ornithine. N-Acetylornithine + H2O <=> Acetate + L-Ornithine (R00669, EC 3.5.1.16). Catalysed by acetylornithine deacetylase: argE (GNG29_22355).

Arginine biosynthesis, ornithine => arginine (module M00844, complete in this genome)
Step 1: Carbamoyl phosphate + L-Ornithine => L-Citrulline. Carbamoyl phosphate + L-Ornithine <=> Orthophosphate + L-Citrulline (R01398, EC 2.1.3.3). Catalysed by ornithine carbamoyltransferase: argF (GNG29_02735).
Step 2: L-Citrulline + L-Aspartate => N-(L-Arginino)succinate. ATP + L-Citrulline + L-Aspartate <=> AMP + Diphosphate + N-(L-Arginino)succinate (R01954, EC 6.3.4.5). Catalysed by argininosuccinate synthase: argG (GNG29_20205).
Step 3: N-(L-Arginino)succinate => L-Arginine + Fumarate. N-(L-Arginino)succinate <=> Fumarate + L-Arginine (R01086, EC 4.3.2.1). Catalysed by argininosuccinate lyase: argH (GNG29_22340).

Ornithine-ammonia cycle (module M00978, partly present)
Step 1: Ammonia => L-Glutamine. ATP + L-Glutamate + Ammonia <=> ADP + Orthophosphate + L-Glutamine (R00253, EC 6.3.1.2). Catalysed by glutamine synthetase: GNG29_22795.
Step 2: L-Glutamine => Carbamoyl phosphate. 2 ATP + L-Glutamine + HCO3- + H2O <=> 2 ADP + Orthophosphate + L-Glutamate + Carbamoyl phosphate (R00575, EC 6.3.5.5). Catalysed by carbamoyl-phosphate synthase large subunit: carB (GNG29_03725); carbamoyl-phosphate synthase small subunit: carA (GNG29_03720).
Step 3: Carbamoyl phosphate => L-Citrulline. Reaction R01398 (argF), as in step 1 of module M00844.
Step 4: L-Citrulline => N-(L-Arginino)succinate. Reaction R01954 (argG), as in step 2 of module M00844.
Step 5: N-(L-Arginino)succinate => L-Arginine. Reaction R01086 (argH), as in step 3 of module M00844.
Step 6: L-Arginine => CO2 + Ammonia. Reaction R13308. No gene is listed for this step.

Further reactions
- N-Acetyl-L-citrulline => L-Citrulline. N-Acetyl-L-citrulline + H2O <=> Acetate + L-Citrulline (R09107, EC 3.5.1.16). Catalysed by acetylornithine deacetylase: argE.
- Ammonia <=> Carbamoyl phosphate. ATP + Ammonia + HCO3- <=> ADP + Carbamoyl phosphate + H2O (R00150, EC 2.7.2.2). Catalysed by carbamate kinase: GNG29_17885.
- L-Glutamate <=> Ammonia. L-Glutamate + NADP+ + H2O <=> 2-Oxoglutarate + Ammonia + NADPH + H+ (R00248, EC 1.4.1.4). Catalysed by glutamate dehydrogenase (NADP+): GNG29_09350.
- L-Glutamine => Ammonia. L-Glutamine + H2O <=> L-Glutamate + Ammonia (R00256, EC 3.5.1.2, 6.3.5.5). Catalysed by glutaminase: glsB (GNG29_10735); carbamoyl-phosphate synthase large subunit: carB; carbamoyl-phosphate synthase small subunit: carA.
- Urea <=> Urea-1-carboxylate. ATP + Urea + HCO3- <=> ADP + Orthophosphate + Urea-1-carboxylate (R00774, EC 6.3.4.6). Catalysed by urea/guanidine carboxylase: uca (GNG29_10495).
- Urea-1-carboxylate => CO2. Urea-1-carboxylate + H2O <=> 2 CO2 + 2 Ammonia (R00005, EC 3.5.1.54). Catalysed by allophanate hydrolase: atzF (GNG29_10500).
- Urea => Ammonia + HCO3-. Urea + 2 H2O <=> HCO3- + 2 Ammonia (R13420, EC 3.5.1.5). Catalysed by urease subunit alpha: ureC (GNG29_19670); urease subunit beta: GNG29_19665; urease subunit gamma: GNG29_19660.
- 2-Oxoglutarate => L-Glutamate. L-Alanine + 2-Oxoglutarate <=> Pyruvate + L-Glutamate (R00258, EC 2.6.1.2). Catalysed by alanine-synthesizing transaminase: GNG29_15815.
- 2-Oxoglutarate => L-Glutamate. L-Aspartate + 2-Oxoglutarate <=> Oxaloacetate + L-Glutamate (R00355, EC 2.6.1.1). Catalysed by aspartate aminotransferase: GNG29_07825.

Modules complete in this genome
- Ornithine biosynthesis, glutamate => ornithine (M00028)
- Arginine biosynthesis, ornithine => arginine (M00844)
